762948.4 (emmamglass/ProbioticsAndWomensHealth): Alanine, aspartate and glutamate metabolism
Organism: Rothia dentocariosa ATCC 17931
15 reactions and 18 genes.
The model file names no subsystems; reactions are grouped by the subsystem or pathway that their identifiers have in BiGG, VMH, KEGG or MetaCyc, so a group may be only a fragment of its pathway.
The model names genes by KEGG entries, such as rdn:HMPREF0733_11647. These are probably homologs, not this organism's own genes.

1. (S)-1-Pyrroline-5-Carboxylate:Nadp+ Oxidoreductase (rxn33563_c), EC 1.5.1.12
   1-Pyrroline-5-carboxylate + 2 H2O + NADP ⇌ NADPH + L-Glutamate + H+  (cytosol)
   Genes: rdn:HMPREF0733_11647

2. 2-oxoglutarate-glutamate aminotransferase (rxn30355_c), EC 2.6.1.1
   L-Aspartate + 2-Oxoglutarate ⇌ Oxaloacetate + L-Glutamate  (cytosol)
   Genes: rdn:HMPREF0733_10350

3. 1-Pyrroline-5-Carboxylate Dehydrogenase (rxn32901_c), EC 1.5.1.12
   2 H2O + NAD + 1-Pyrroline-5-carboxylate ⇌ NADH + L-Glutamate + H+  (cytosol)
   Genes: rdn:HMPREF0733_11647

4. ALT (rxn38029_c), EC 2.6.1.2
   2-Oxoglutarate + L-Alanine ⇌ Pyruvate + L-Glutamate  (cytosol)
   Genes: rdn:HMPREF0733_10204

5. L-Glutamate:NAD+ oxidoreductase (deaminating) (rxn19827_c), EC 1.4.1.2, 1.4.1.3, 1.4.1.4
   H2O + NAD + L-Glutamate ⇌ NADH + NH3 + 2-Oxoglutarate + H+  (cytosol)
   Genes: rdn:HMPREF0733_10828

6. GOGAT (rxn27889_c), EC 1.4.1.13
   NADP + 2 L-Glutamate ⇌ NADPH + 2-Oxoglutarate + L-Glutamine + H+  (cytosol)
   Genes: rbi:RB2501_09355

7. Glutamate Dehydrogenase 2 (rxn27887_c), EC 1.4.1.3, 1.4.1.4
   H2O + NADP + L-Glutamate ⇌ NADPH + NH3 + 2-Oxoglutarate + H+  (cytosol)
   Genes: rbi:RB2501_09355

8. Gaba Transaminase (rxn27867_c), EC 2.6.1.19
   2-Oxoglutarate + GABA ⇌ L-Glutamate + 4-Oxobutanoate  (cytosol)
   Genes: rdn:HMPREF0733_11936

9. Glutamate-Ammonia Ligase (rxn19836_c), EC 6.3.1.2
   ATP + NH3 + L-Glutamate → ADP + Phosphate + L-Glutamine + H+  (cytosol)
   Genes: rdn:HMPREF0733_11691 or rdn:HMPREF0733_10013

10. GLUN (rxn30680_c), EC 3.5.1.2, 3.5.1.38, 6.3.5.4
   H2O + L-Glutamine → NH3 + L-Glutamate  (cytosol)
   Genes: rdn:HMPREF0733_11990 or rdn:HMPREF0733_12062 or rdn:HMPREF0733_11989 or fsy:FsymDg_3316 or haxi:HAALTHF_04080n

11. Glucosamine--Fructose-6-Phosphate Aminotransferase (Isomerizing) (rxn32371_c), EC 2.6.1.16
   L-Glutamine + D-fructose-6-phosphate ⇌ D-Glucosamine phosphate + L-Glutamate  (cytosol)
   Genes: rdn:HMPREF0733_10263

12. Succinate-Semialdehyde Dehydrogenase (Nad(P)+) (rxn32195_c), EC 1.2.1.16, 1.2.1.79
   4-Oxobutanoate + H2O + NADP ⇌ NADPH + Succinate + 2 H+  (cytosol)
   Genes: rdn:HMPREF0733_11938

13. Succinate-semialdehyde dehydrogenase (rxn31894_c), EC 1.2.1.16, 1.2.1.24
   H2O + NAD + 4-Oxobutanoate ⇌ NADH + Succinate + 2 H+  (cytosol)
   Genes: rdn:HMPREF0733_11938

14. ASNN (rxn30618_c), EC 3.5.1.1, 3.5.1.38
   L-Asparagine + H2O → NH3 + L-Aspartate  (cytosol)
   Genes: syj:D082_33710 or rdn:HMPREF0733_10680

15. Aspartate Racemase (rxn00348_c), EC 5.1.1.13
   L-Aspartate ⇌ D-Aspartate  (cytosol)
   Genes: rdn:HMPREF0733_10223